Central Metabolism in an organism or community that the file does not name
Subsystem of NP_bin_54_pep (JianfengLiu1/Biohydrogen_GEMs_iMeta), a genome-scale metabolic model of an organism or community that the file does not name. It holds 3 reactions and 1 gene.
The model file names no subsystems; reactions are grouped by the subsystem or pathway that their identifiers have in BiGG, VMH, KEGG or MetaCyc, so a group may be only a fragment of its pathway.

- Butanoyl-CoA ⇌ Isobutyryl-CoA in the cytosol. Isobutyryl-CoA mutase (EC 5.4.99.13), no gene assigned.
- Myo-Inositol + NAD+ → 2-Inosose + H+ + NADH in the cytosol. Inositol 2-dehydrogenase (EC 1.1.1.18), no gene assigned.
- ATP + Phosphate + Pyruvate → AMP + H+ + Phosphoenolpyruvate + Diphosphate in the cytosol. Pyruvate,phosphate dikinase. (EC 2.7.9.1), encoded by NP_bin_54_GM001008.